OptFlux repository model iLB1027_lipid: Amino acid metabolism: Proline and Arginine metabolism
Organism: an organism that the file does not name
7 reactions and 8 genes.
The model file names no subsystems; reactions are grouped by the subsystem or pathway that their identifiers have in BiGG, VMH, KEGG or MetaCyc, so a group may be only a fragment of its pathway.

- Oxygen + H2O + Spermidine → Hydrogen peroxide + beta-Aminopropion aldehyde + Putrescine in the cytoplasm. Spermidine: oxygen oxidoreductase, encoded by G_309691 or G_303625.
- H+ + N-Carbamoylputrescine + 2 H2O → Bicarbonate + NH4+ + Putrescine in the cytoplasm. N-carbamoylputrescine amidase, encoded by G_304704.
- Acetyl-CoA + L-Glutamate → N-Acetyl-L-glutamate + CoA + H+ in the chloroplast. acetylglutamic synthetase, encoded by G_305731.
- N-Acetyl-L-glutamate + Ornithine ⇌ N-Acetylornithine + L-Glutamate in the chloroplast. glutamate N-acetyltransferase, encoded by G_308125.
- 2-Oxoglutarate + N-Acetylornithine ⇌ N-Acetyl-L-glutamate 5-semialdehyde + L-Glutamate in the chloroplast. acetylornithine transaminase, encoded by G_301394.
- N-Acetyl-L-glutamate + ATP → ADP + N-Acetyl-L-glutamate 5-phosphate in the chloroplast. acetylglutamate kinase, encoded by G_302734.
- H+ + NADPH + N-Acetyl-L-glutamate 5-phosphate → N-Acetyl-L-glutamate 5-semialdehyde + Phosphate + NADP+ in the chloroplast. N-acetyl-gamma-glutamyl-phosphate reductase (EC 1.2.1.38), encoded by G_302200.

Genes: G_305731, G_309691, G_303625, G_302200, G_301394, G_308125, G_302734, G_304704